One subsystem of GCF_001421965 (apachecolab/GEM-Generation-Pipeline), a genome-scale metabolic model of an organism or community that the file does not name: 3 reactions and 2 genes.
The model file names no subsystems; reactions are grouped by the subsystem or pathway that their identifiers have in BiGG, VMH, KEGG or MetaCyc, so a group may be only a fragment of its pathway.

reaction | equation | compartment | EC | gene rule | PMID
Myo Inositol 1 phosphate synthase | D-Glucose 6-phosphate => 1D-myo-Inositol 1-phosphate | cytosol | 5.5.1.4 | WP_055996557.1 | -
1D-myo-inositol-3-phosphate lyase (isomerizing) | D-Glucose 6-phosphate <=> 1D-myo-Inositol 3-phosphate | cytosol | 5.5.1.4 | - | -
1D-myo-Inositol 3-phosphate phosphohydrolase | H2O + 1D-myo-Inositol 3-phosphate => Myo-Inositol + Phosphate | cytosol | 3.1.3.25 | WP_156361591.1 | -

Genes: WP_055996557.1, WP_156361591.1

Subsystem: Inositol phosphate metabolism